A KEGG organism pathway
Organism: Escherichia coli SMS-3-5 (environmental) (Prokaryotes > Bacteria > Enterobacteria > Escherichia)
Derived from the reference map by orthology, which does not show that the pathway is active here.

Reactions
  sn-Glycerol 3-phosphate => 1-Acyl-sn-glycerol 3-phosphate. sn-Glycerol 3-phosphate + Acyl-CoA <=> 1-Acyl-sn-glycerol 3-phosphate + CoA (R00851, EC 2.3.1.15). Catalysed by glycerol-3-phosphate O-acyltransferase: plsB (EcSMS35_4503).
  1-Acyl-sn-glycerol 3-phosphate => Phosphatidate. Phosphatidate + CoA <=> 1-Acyl-sn-glycerol 3-phosphate + Acyl-CoA (R02241, EC 2.3.1.51). Catalysed by 1-acyl-sn-glycerol-3-phosphate acyltransferase: plsC (EcSMS35_3309).
  Glycerol => sn-Glycerol 3-phosphate. ATP + Glycerol <=> ADP + sn-Glycerol 3-phosphate (R00847, EC 2.7.1.30). Catalysed by glycerol kinase: glpK (EcSMS35_4366).
  Acyl phosphate + sn-Glycerol 3-phosphate => 1-Acyl-sn-glycerol 3-phosphate. Acyl phosphate + sn-Glycerol 3-phosphate <=> 1-Acyl-sn-glycerol 3-phosphate + Orthophosphate (R12241, EC 2.3.1.275). Catalysed by acyl phosphate:glycerol-3-phosphate acyltransferase: EcSMS35_3352.
  1,2-Diacyl-sn-glycerol => Phosphatidate. ATP + 1,2-Diacyl-sn-glycerol <=> ADP + Phosphatidate (R02240, EC 2.7.1.107). Catalysed by diacylglycerol kinase (ATP): dgkA (EcSMS35_4504).
  Digalactosyl-diacylglycerol => 1,2-Diacyl-3-beta-D-galactosyl-sn-glycerol. Digalactosyl-diacylglycerol + H2O <=> 1,2-Diacyl-3-beta-D-galactosyl-sn-glycerol + D-Galactose (R04470, EC 3.2.1.22). Catalysed by alpha-galactosidase: melA (EcSMS35_4585); alpha-galactosidase: rafA (EcSMS35_3114).
  Glycerol <=> Glycerone. Glycerol + NAD+ <=> Glycerone + NADH + H+ (R01034, EC 1.1.1.6). Catalysed by glycerol dehydrogenase: cglD (EcSMS35_4859), gldA (EcSMS35_4393).
  Glycerone => Glycerone phosphate. Phosphoenolpyruvate + Glycerone <=> Pyruvate + Glycerone phosphate (R01012, EC 2.7.1.121). Catalysed by phosphoenolpyruvate---glycerone phosphotransferase subunit DhaK: dhaK (EcSMS35_1941), ptnC (EcSMS35_4858); phosphoenolpyruvate---glycerone phosphotransferase subunit DhaL: dhaL (EcSMS35_1942), ptnK (EcSMS35_4857); phosphoenolpyruvate---glycerone phosphotransferase subunit DhaM: dhaM (EcSMS35_1943).
  D-Glycerate => 2-Phospho-D-glycerate. D-Glycerate + ATP <=> 2-Phospho-D-glycerate + ADP (R08572, EC 2.7.1.165). Catalysed by glycerate 2-kinase: garK (EcSMS35_3419), EcSMS35_0559, gcxK (EcSMS35_4863).
  Glycerol <=> D-Glyceraldehyde. Glycerol + NADP+ <=> D-Glyceraldehyde + NADPH + H+ (R01041, EC 1.1.1.2). Catalysed by alcohol dehydrogenase (NADP+): EcSMS35_0356.
  Acyl-[acyl-carrier protein] => Acyl phosphate. Acyl-[acyl-carrier protein] + Orthophosphate <=> Acyl phosphate + Acyl-carrier protein (R12240, EC 2.3.1.274). Catalysed by phosphate acyltransferase: plsX (EcSMS35_2037).

The pathway described above: Glycerolipid metabolism - Escherichia coli SMS-3-5 (environmental)
KEGG pathway ecm00561
Class: Metabolism > Lipid metabolism
